One subsystem of Btheta_base (Unsaif/metabolic_modelling_advancements), a genome-scale metabolic model of an organism or community that the file does not name: 10 reactions and 9 genes.
The model file names no subsystems; reactions are grouped by the subsystem or pathway that their identifiers have in BiGG, VMH, KEGG or MetaCyc, so a group may be only a fragment of its pathway.

1. Quinon:iron(III) oxidoreductase
   2 Fe3+ [extracellular space] + Ubiquinol [cytosol] -> 2 Fe2+ [extracellular space] + 2 H+ [extracellular space] + Ubiquinone [cytosol]

2. NADH dehydrogenase
   3 H+ [cytosol] + NADH [cytosol] + Ubiquinone [cytosol] -> NAD+ [cytosol] + 2 H+ [extracellular space] + Ubiquinol [cytosol]
   Genes: NP_809038.1

3. Succinate dehydrogenase cytochrome b
   FADH2 + Ubiquinone -> FAD + Ubiquinol  (cytosol)
   Genes: NP_810980.1

4. Cytochrome-c oxidase (2 protons translocated) periplasm, EC 1.9.3.1
   4 H+ [cytosol] + 0.5 O2 [cytosol] + 2 Ferrocytochrome C [cytosol] -> H2O [cytosol] + 2 H+ [periplasm] + 2 Ferricytochrome c [cytosol]

5. Cytochrome b Cytochrome c electron transfer
   Ferrocytochrome c C42H53FeN8O6S2 + Ferricytochrome c <-> Ferricytochrome b + Ferrocytochrome C  (cytosol)
   Genes: NP_810519.1

6. Cytochrome b Menaquinone oxidoreductase
   Menaquinol 8 [cytosol] + 2 Ferricytochrome b [cytosol] -> Menaquinone 8 [cytosol] + 2 H+ [periplasm] + 2 Ferrocytochrome c C42H53FeN8O6S2 [cytosol]

7. Ferredoxin NADH linked hydrogenase
   3 H+ + NADH + Ferredoxin (reduced form 4:2) -> 2 H2 + NAD+ + Ferredoxin (oxidized form 4:2)  (cytosol)
   Genes: NP_809036.1 and NP_809037.1 and NP_809038.1

8. Ferredoxin NADPH linked hydrogenase
   2 H2 + NADP+ + Ferredoxin (oxidized form 4:2) <-> 3 H+ + NADPH + Ferredoxin (reduced form 4:2)  (cytosol)
   Genes: NP_809036.1 and NP_809037.1 and NP_809038.1

9. Rubredoxin oxidoreductase
   NADH + 2 Rubredoxin oxidized -> H+ + NAD+ + 2 Rubredoxin reduced  (cytosol)
   Genes: (NP_809129.1 and NP_811347.1) or (NP_811347.1 and NP_811452.1)

10. Rubredoxin oxygen reductase
   4 H+ + O2 + 4 Rubredoxin reduced -> 2 H2O + 4 Rubredoxin oxidized  (cytosol)
   Genes: (NP_809129.1 and NP_813037.1) or (NP_811452.1 and NP_813037.1)

Genes: NP_810519.1, NP_809036.1, NP_809037.1, NP_809038.1, NP_809129.1, NP_811347.1, NP_811452.1, NP_813037.1, NP_810980.1

Subsystem: Energy Metabolism